modelSCE_Inulinase (edkerk/pcSecYeastSpecies): Reactions with no subsystem (part 124 of 128)
Organism: Saccharomyces cerevisiae S288C
21267 reactions and 874 genes.

- 6118 H2O + 3059 ATP + 3059 GTP + 66 Ala-tRNA(Ala) + 65 Arg-tRNA(Arg) + 89 Asn-tRNA(Asn) + 93 Asp-tRNA(Asp) + 6 Cys-tRNA(Cys) + 63 Gln-tRNA(Gln) + 113 Glu-tRNA(Glu) + 82 Gly-tRNA(Gly) + 43 His-tRNA(His) + 95 Ile-tRNA(Ile) + 146 Leu-tRNA(Leu) + 138 Lys-tRNA(Lys) + 37 Met-tRNA(Met) + 78 Phe-tRNA(Phe) + 91 Pro-tRNA(Pro) + 107 Ser-tRNA(Ser) + 73 Thr-tRNA(Thr) + 13 Trp-tRNA(Trp) + 59 Tyr-tRNA(Tyr) + 72 Val-tRNA(Val) → 6118 H+ + 6118 phosphate + 3059 ADP + 3059 GDP + 66 tRNA(Ala) + 65 tRNA(Arg) + 89 tRNA(Asn) + 93 tRNA(Asp) + 6 tRNA(Cys) + 63 tRNA(Gln) + 113 tRNA(Glu) + 82 tRNA(Gly) + 43 tRNA(His) + 95 tRNA(Ile) + 146 tRNA(Leu) + 138 tRNA(Lys) + 37 tRNA(Met) + 78 tRNA(Phe) + 91 tRNA(Pro) + 107 tRNA(Ser) + 73 tRNA(Thr) + 13 tRNA(Trp) + 59 tRNA(Tyr) + 72 tRNA(Val) + YGL173C_peptide in the cytoplasm. r_YGL173C_peptide_translation, no gene assigned.
- 482 H2O + 241 ATP + 241 GTP + 15 Ala-tRNA(Ala) + 16 Arg-tRNA(Arg) + 8 Asn-tRNA(Asn) + 4 Asp-tRNA(Asp) + 4 Cys-tRNA(Cys) + Gln-tRNA(Gln) + 5 Glu-tRNA(Glu) + 3 Gly-tRNA(Gly) + 3 His-tRNA(His) + 6 Ile-tRNA(Ile) + 4 Leu-tRNA(Leu) + 15 Lys-tRNA(Lys) + 3 Met-tRNA(Met) + Phe-tRNA(Phe) + 9 Pro-tRNA(Pro) + 8 Ser-tRNA(Ser) + Thr-tRNA(Thr) + 4 Tyr-tRNA(Tyr) + 10 Val-tRNA(Val) → 482 H+ + 482 phosphate + 241 ADP + 241 GDP + 15 tRNA(Ala) + 16 tRNA(Arg) + 8 tRNA(Asn) + 4 tRNA(Asp) + 4 tRNA(Cys) + tRNA(Gln) + 5 tRNA(Glu) + 3 tRNA(Gly) + 3 tRNA(His) + 6 tRNA(Ile) + 4 tRNA(Leu) + 15 tRNA(Lys) + 3 tRNA(Met) + tRNA(Phe) + 9 tRNA(Pro) + 8 tRNA(Ser) + tRNA(Thr) + 4 tRNA(Tyr) + 10 tRNA(Val) + YGL189C_peptide in the cytoplasm. r_YGL189C_peptide_translation, no gene assigned.
- 1554 H2O + 777 ATP + 777 GTP + 19 Ala-tRNA(Ala) + 22 Arg-tRNA(Arg) + 21 Asn-tRNA(Asn) + 24 Asp-tRNA(Asp) + 7 Cys-tRNA(Cys) + 11 Gln-tRNA(Gln) + 34 Glu-tRNA(Glu) + 22 Gly-tRNA(Gly) + 8 His-tRNA(His) + 26 Ile-tRNA(Ile) + 39 Leu-tRNA(Leu) + 32 Lys-tRNA(Lys) + 3 Met-tRNA(Met) + 22 Phe-tRNA(Phe) + 11 Pro-tRNA(Pro) + 27 Ser-tRNA(Ser) + 20 Thr-tRNA(Thr) + 4 Trp-tRNA(Trp) + 15 Tyr-tRNA(Tyr) + 21 Val-tRNA(Val) → 1554 H+ + 1554 phosphate + 777 ADP + 777 GDP + 19 tRNA(Ala) + 22 tRNA(Arg) + 21 tRNA(Asn) + 24 tRNA(Asp) + 7 tRNA(Cys) + 11 tRNA(Gln) + 34 tRNA(Glu) + 22 tRNA(Gly) + 8 tRNA(His) + 26 tRNA(Ile) + 39 tRNA(Leu) + 32 tRNA(Lys) + 3 tRNA(Met) + 22 tRNA(Phe) + 11 tRNA(Pro) + 27 tRNA(Ser) + 20 tRNA(Thr) + 4 tRNA(Trp) + 15 tRNA(Tyr) + 21 tRNA(Val) + YGL246C_peptide in the cytoplasm. r_YGL246C_peptide_translation, no gene assigned.
- 438 H2O + 219 ATP + 219 GTP + 14 Ala-tRNA(Ala) + 7 Arg-tRNA(Arg) + 4 Asp-tRNA(Asp) + 5 Gln-tRNA(Gln) + 5 Glu-tRNA(Glu) + 5 Gly-tRNA(Gly) + 3 His-tRNA(His) + 8 Ile-tRNA(Ile) + 9 Leu-tRNA(Leu) + 18 Lys-tRNA(Lys) + 3 Met-tRNA(Met) + 4 Pro-tRNA(Pro) + 10 Ser-tRNA(Ser) + 3 Thr-tRNA(Thr) + Trp-tRNA(Trp) + 4 Tyr-tRNA(Tyr) + 6 Val-tRNA(Val) → 438 H+ + 438 phosphate + 219 ADP + 219 GDP + 14 tRNA(Ala) + 7 tRNA(Arg) + 4 tRNA(Asp) + 5 tRNA(Gln) + 5 tRNA(Glu) + 5 tRNA(Gly) + 3 tRNA(His) + 8 tRNA(Ile) + 9 tRNA(Leu) + 18 tRNA(Lys) + 3 tRNA(Met) + 4 tRNA(Pro) + 10 tRNA(Ser) + 3 tRNA(Thr) + tRNA(Trp) + 4 tRNA(Tyr) + 6 tRNA(Val) + YGR027C_peptide in the cytoplasm. r_YGR027C_peptide_translation, no gene assigned.
- 514 H2O + 257 ATP + 257 GTP + 10 Ala-tRNA(Ala) + 12 Arg-tRNA(Arg) + 2 Asn-tRNA(Asn) + 7 Asp-tRNA(Asp) + 5 Gln-tRNA(Gln) + 6 Glu-tRNA(Glu) + 7 Gly-tRNA(Gly) + 2 His-tRNA(His) + 6 Ile-tRNA(Ile) + 14 Leu-tRNA(Leu) + 18 Lys-tRNA(Lys) + 2 Met-tRNA(Met) + 2 Phe-tRNA(Phe) + 5 Pro-tRNA(Pro) + 12 Ser-tRNA(Ser) + 3 Thr-tRNA(Thr) + 3 Tyr-tRNA(Tyr) + 12 Val-tRNA(Val) → 514 H+ + 514 phosphate + 257 ADP + 257 GDP + 10 tRNA(Ala) + 12 tRNA(Arg) + 2 tRNA(Asn) + 7 tRNA(Asp) + 5 tRNA(Gln) + 6 tRNA(Glu) + 7 tRNA(Gly) + 2 tRNA(His) + 6 tRNA(Ile) + 14 tRNA(Leu) + 18 tRNA(Lys) + 2 tRNA(Met) + 2 tRNA(Phe) + 5 tRNA(Pro) + 12 tRNA(Ser) + 3 tRNA(Thr) + 3 tRNA(Tyr) + 12 tRNA(Val) + YGR034W_peptide in the cytoplasm. r_YGR034W_peptide_translation, no gene assigned.
- 846 H2O + 423 ATP + 423 GTP + 12 Ala-tRNA(Ala) + 17 Arg-tRNA(Arg) + 21 Asn-tRNA(Asn) + 16 Asp-tRNA(Asp) + 12 Gln-tRNA(Gln) + 13 Glu-tRNA(Glu) + 9 Gly-tRNA(Gly) + His-tRNA(His) + 13 Ile-tRNA(Ile) + 19 Leu-tRNA(Leu) + 26 Lys-tRNA(Lys) + 6 Met-tRNA(Met) + 8 Phe-tRNA(Phe) + 7 Pro-tRNA(Pro) + 15 Ser-tRNA(Ser) + 8 Thr-tRNA(Thr) + Tyr-tRNA(Tyr) + 7 Val-tRNA(Val) → 846 H+ + 846 phosphate + 423 ADP + 423 GDP + 12 tRNA(Ala) + 17 tRNA(Arg) + 21 tRNA(Asn) + 16 tRNA(Asp) + 12 tRNA(Gln) + 13 tRNA(Glu) + 9 tRNA(Gly) + tRNA(His) + 13 tRNA(Ile) + 19 tRNA(Leu) + 26 tRNA(Lys) + 6 tRNA(Met) + 8 tRNA(Phe) + 7 tRNA(Pro) + 15 tRNA(Ser) + 8 tRNA(Thr) + tRNA(Tyr) + 7 tRNA(Val) + YGR081C_peptide in the cytoplasm. r_YGR081C_peptide_translation, no gene assigned.
- 702 H2O + 351 ATP + 351 GTP + 8 Ala-tRNA(Ala) + 16 Arg-tRNA(Arg) + 7 Asn-tRNA(Asn) + 11 Asp-tRNA(Asp) + Cys-tRNA(Cys) + 6 Gln-tRNA(Gln) + 10 Glu-tRNA(Glu) + 15 Gly-tRNA(Gly) + 3 His-tRNA(His) + 10 Ile-tRNA(Ile) + 11 Leu-tRNA(Leu) + 17 Lys-tRNA(Lys) + 5 Met-tRNA(Met) + 7 Phe-tRNA(Phe) + 5 Pro-tRNA(Pro) + 10 Ser-tRNA(Ser) + 12 Thr-tRNA(Thr) + Trp-tRNA(Trp) + 5 Tyr-tRNA(Tyr) + 15 Val-tRNA(Val) → 702 H+ + 702 phosphate + 351 ADP + 351 GDP + 8 tRNA(Ala) + 16 tRNA(Arg) + 7 tRNA(Asn) + 11 tRNA(Asp) + tRNA(Cys) + 6 tRNA(Gln) + 10 tRNA(Glu) + 15 tRNA(Gly) + 3 tRNA(His) + 10 tRNA(Ile) + 11 tRNA(Leu) + 17 tRNA(Lys) + 5 tRNA(Met) + 7 tRNA(Phe) + 5 tRNA(Pro) + 10 tRNA(Ser) + 12 tRNA(Thr) + tRNA(Trp) + 5 tRNA(Tyr) + 15 tRNA(Val) + YGR085C_peptide in the cytoplasm. r_YGR085C_peptide_translation, no gene assigned.
- 4954 H2O + 2477 ATP + 2477 GTP + 59 Ala-tRNA(Ala) + 39 Arg-tRNA(Arg) + 80 Asn-tRNA(Asn) + 66 Asp-tRNA(Asp) + 11 Cys-tRNA(Cys) + 42 Gln-tRNA(Gln) + 71 Glu-tRNA(Glu) + 53 Gly-tRNA(Gly) + 29 His-tRNA(His) + 80 Ile-tRNA(Ile) + 141 Leu-tRNA(Leu) + 108 Lys-tRNA(Lys) + 16 Met-tRNA(Met) + 79 Phe-tRNA(Phe) + 57 Pro-tRNA(Pro) + 114 Ser-tRNA(Ser) + 78 Thr-tRNA(Thr) + 8 Trp-tRNA(Trp) + 45 Tyr-tRNA(Tyr) + 62 Val-tRNA(Val) → 4954 H+ + 4954 phosphate + 2477 ADP + 2477 GDP + 59 tRNA(Ala) + 39 tRNA(Arg) + 80 tRNA(Asn) + 66 tRNA(Asp) + 11 tRNA(Cys) + 42 tRNA(Gln) + 71 tRNA(Glu) + 53 tRNA(Gly) + 29 tRNA(His) + 80 tRNA(Ile) + 141 tRNA(Leu) + 108 tRNA(Lys) + 16 tRNA(Met) + 79 tRNA(Phe) + 57 tRNA(Pro) + 114 tRNA(Ser) + 78 tRNA(Thr) + 8 tRNA(Trp) + 45 tRNA(Tyr) + 62 tRNA(Val) + YGR090W_peptide in the cytoplasm. r_YGR090W_peptide_translation, no gene assigned.
- 2426 H2O + 1213 ATP + 1213 GTP + 37 Ala-tRNA(Ala) + 26 Arg-tRNA(Arg) + 30 Asn-tRNA(Asn) + 43 Asp-tRNA(Asp) + 4 Cys-tRNA(Cys) + 26 Gln-tRNA(Gln) + 70 Glu-tRNA(Glu) + 20 Gly-tRNA(Gly) + 6 His-tRNA(His) + 37 Ile-tRNA(Ile) + 52 Leu-tRNA(Leu) + 75 Lys-tRNA(Lys) + 11 Met-tRNA(Met) + 22 Phe-tRNA(Phe) + 25 Pro-tRNA(Pro) + 42 Ser-tRNA(Ser) + 22 Thr-tRNA(Thr) + 4 Trp-tRNA(Trp) + 22 Tyr-tRNA(Tyr) + 32 Val-tRNA(Val) → 2426 H+ + 2426 phosphate + 1213 ADP + 1213 GDP + 37 tRNA(Ala) + 26 tRNA(Arg) + 30 tRNA(Asn) + 43 tRNA(Asp) + 4 tRNA(Cys) + 26 tRNA(Gln) + 70 tRNA(Glu) + 20 tRNA(Gly) + 6 tRNA(His) + 37 tRNA(Ile) + 52 tRNA(Leu) + 75 tRNA(Lys) + 11 tRNA(Met) + 22 tRNA(Phe) + 25 tRNA(Pro) + 42 tRNA(Ser) + 22 tRNA(Thr) + 4 tRNA(Trp) + 22 tRNA(Tyr) + 32 tRNA(Val) + YGR103W_peptide in the cytoplasm. r_YGR103W_peptide_translation, no gene assigned.
- 586 H2O + 293 ATP + 293 GTP + 9 Ala-tRNA(Ala) + 12 Arg-tRNA(Arg) + 10 Asn-tRNA(Asn) + 4 Asp-tRNA(Asp) + 2 Cys-tRNA(Cys) + 2 Gln-tRNA(Gln) + 7 Glu-tRNA(Glu) + 16 Gly-tRNA(Gly) + 2 His-tRNA(His) + 5 Ile-tRNA(Ile) + 13 Leu-tRNA(Leu) + 22 Lys-tRNA(Lys) + 2 Met-tRNA(Met) + 6 Phe-tRNA(Phe) + 6 Pro-tRNA(Pro) + 10 Ser-tRNA(Ser) + 2 Thr-tRNA(Thr) + 2 Trp-tRNA(Trp) + Tyr-tRNA(Tyr) + 13 Val-tRNA(Val) → 586 H+ + 586 phosphate + 293 ADP + 293 GDP + 9 tRNA(Ala) + 12 tRNA(Arg) + 10 tRNA(Asn) + 4 tRNA(Asp) + 2 tRNA(Cys) + 2 tRNA(Gln) + 7 tRNA(Glu) + 16 tRNA(Gly) + 2 tRNA(His) + 5 tRNA(Ile) + 13 tRNA(Leu) + 22 tRNA(Lys) + 2 tRNA(Met) + 6 tRNA(Phe) + 6 tRNA(Pro) + 10 tRNA(Ser) + 2 tRNA(Thr) + 2 tRNA(Trp) + tRNA(Tyr) + 13 tRNA(Val) + YGR118W_peptide in the cytoplasm. r_YGR118W_peptide_translation, no gene assigned.
- 2858 H2O + 1429 ATP + 1429 GTP + 24 Ala-tRNA(Ala) + 16 Arg-tRNA(Arg) + 51 Asn-tRNA(Asn) + 51 Asp-tRNA(Asp) + 11 Cys-tRNA(Cys) + 30 Gln-tRNA(Gln) + 41 Glu-tRNA(Glu) + 32 Gly-tRNA(Gly) + 10 His-tRNA(His) + 58 Ile-tRNA(Ile) + 90 Leu-tRNA(Leu) + 53 Lys-tRNA(Lys) + 7 Met-tRNA(Met) + 39 Phe-tRNA(Phe) + 27 Pro-tRNA(Pro) + 69 Ser-tRNA(Ser) + 49 Thr-tRNA(Thr) + 3 Trp-tRNA(Trp) + 21 Tyr-tRNA(Tyr) + 32 Val-tRNA(Val) → 2858 H+ + 2858 phosphate + 1429 ADP + 1429 GDP + 24 tRNA(Ala) + 16 tRNA(Arg) + 51 tRNA(Asn) + 51 tRNA(Asp) + 11 tRNA(Cys) + 30 tRNA(Gln) + 41 tRNA(Glu) + 32 tRNA(Gly) + 10 tRNA(His) + 58 tRNA(Ile) + 90 tRNA(Leu) + 53 tRNA(Lys) + 7 tRNA(Met) + 39 tRNA(Phe) + 27 tRNA(Pro) + 69 tRNA(Ser) + 49 tRNA(Thr) + 3 tRNA(Trp) + 21 tRNA(Tyr) + 32 tRNA(Val) + YGR128C_peptide in the cytoplasm. r_YGR128C_peptide_translation, no gene assigned.
- 1038 H2O + 519 ATP + 519 GTP + 24 Ala-tRNA(Ala) + 12 Arg-tRNA(Arg) + 8 Asn-tRNA(Asn) + 22 Asp-tRNA(Asp) + 10 Gln-tRNA(Gln) + 17 Glu-tRNA(Glu) + 18 Gly-tRNA(Gly) + 3 His-tRNA(His) + 20 Ile-tRNA(Ile) + 22 Leu-tRNA(Leu) + 19 Lys-tRNA(Lys) + 6 Met-tRNA(Met) + 5 Phe-tRNA(Phe) + 5 Pro-tRNA(Pro) + 17 Ser-tRNA(Ser) + 22 Thr-tRNA(Thr) + Trp-tRNA(Trp) + 16 Tyr-tRNA(Tyr) + 12 Val-tRNA(Val) → 1038 H+ + 1038 phosphate + 519 ADP + 519 GDP + 24 tRNA(Ala) + 12 tRNA(Arg) + 8 tRNA(Asn) + 22 tRNA(Asp) + 10 tRNA(Gln) + 17 tRNA(Glu) + 18 tRNA(Gly) + 3 tRNA(His) + 20 tRNA(Ile) + 22 tRNA(Leu) + 19 tRNA(Lys) + 6 tRNA(Met) + 5 tRNA(Phe) + 5 tRNA(Pro) + 17 tRNA(Ser) + 22 tRNA(Thr) + tRNA(Trp) + 16 tRNA(Tyr) + 12 tRNA(Val) + YGR135W_peptide in the cytoplasm. r_YGR135W_peptide_translation, no gene assigned.
- 626 H2O + 313 ATP + 313 GTP + 18 Ala-tRNA(Ala) + 17 Arg-tRNA(Arg) + 4 Asn-tRNA(Asn) + 3 Asp-tRNA(Asp) + 7 Gln-tRNA(Gln) + 10 Glu-tRNA(Glu) + 9 Gly-tRNA(Gly) + 2 His-tRNA(His) + 6 Ile-tRNA(Ile) + 7 Leu-tRNA(Leu) + 29 Lys-tRNA(Lys) + 2 Met-tRNA(Met) + 7 Phe-tRNA(Phe) + 4 Pro-tRNA(Pro) + 13 Ser-tRNA(Ser) + 6 Thr-tRNA(Thr) + Trp-tRNA(Trp) + Tyr-tRNA(Tyr) + 10 Val-tRNA(Val) → 626 H+ + 626 phosphate + 313 ADP + 313 GDP + 18 tRNA(Ala) + 17 tRNA(Arg) + 4 tRNA(Asn) + 3 tRNA(Asp) + 7 tRNA(Gln) + 10 tRNA(Glu) + 9 tRNA(Gly) + 2 tRNA(His) + 6 tRNA(Ile) + 7 tRNA(Leu) + 29 tRNA(Lys) + 2 tRNA(Met) + 7 tRNA(Phe) + 4 tRNA(Pro) + 13 tRNA(Ser) + 6 tRNA(Thr) + tRNA(Trp) + tRNA(Tyr) + 10 tRNA(Val) + YGR148C_peptide in the cytoplasm. r_YGR148C_peptide_translation, no gene assigned.
- 1662 H2O + 831 ATP + 831 GTP + 24 Ala-tRNA(Ala) + 24 Arg-tRNA(Arg) + 17 Asn-tRNA(Asn) + 27 Asp-tRNA(Asp) + Cys-tRNA(Cys) + 7 Gln-tRNA(Gln) + 57 Glu-tRNA(Glu) + 42 Gly-tRNA(Gly) + 3 His-tRNA(His) + 11 Ile-tRNA(Ile) + 10 Leu-tRNA(Leu) + 38 Lys-tRNA(Lys) + 5 Met-tRNA(Met) + 16 Phe-tRNA(Phe) + 13 Pro-tRNA(Pro) + 85 Ser-tRNA(Ser) + 15 Thr-tRNA(Thr) + 2 Trp-tRNA(Trp) + 6 Tyr-tRNA(Tyr) + 12 Val-tRNA(Val) → 1662 H+ + 1662 phosphate + 831 ADP + 831 GDP + 24 tRNA(Ala) + 24 tRNA(Arg) + 17 tRNA(Asn) + 27 tRNA(Asp) + tRNA(Cys) + 7 tRNA(Gln) + 57 tRNA(Glu) + 42 tRNA(Gly) + 3 tRNA(His) + 11 tRNA(Ile) + 10 tRNA(Leu) + 38 tRNA(Lys) + 5 tRNA(Met) + 16 tRNA(Phe) + 13 tRNA(Pro) + 85 tRNA(Ser) + 15 tRNA(Thr) + 2 tRNA(Trp) + 6 tRNA(Tyr) + 12 tRNA(Val) + YGR159C_peptide in the cytoplasm. r_YGR159C_peptide_translation, no gene assigned.
- 1014 H2O + 507 ATP + 507 GTP + 31 Ala-tRNA(Ala) + 15 Arg-tRNA(Arg) + 11 Asn-tRNA(Asn) + 13 Asp-tRNA(Asp) + Cys-tRNA(Cys) + 9 Gln-tRNA(Gln) + 27 Glu-tRNA(Glu) + 11 Gly-tRNA(Gly) + 5 His-tRNA(His) + 15 Ile-tRNA(Ile) + 19 Leu-tRNA(Leu) + 7 Lys-tRNA(Lys) + 3 Met-tRNA(Met) + 9 Phe-tRNA(Phe) + 16 Pro-tRNA(Pro) + 11 Ser-tRNA(Ser) + 17 Thr-tRNA(Thr) + 5 Trp-tRNA(Trp) + 6 Tyr-tRNA(Tyr) + 22 Val-tRNA(Val) → 1014 H+ + 1014 phosphate + 507 ADP + 507 GDP + 31 tRNA(Ala) + 15 tRNA(Arg) + 11 tRNA(Asn) + 13 tRNA(Asp) + tRNA(Cys) + 9 tRNA(Gln) + 27 tRNA(Glu) + 11 tRNA(Gly) + 5 tRNA(His) + 15 tRNA(Ile) + 19 tRNA(Leu) + 7 tRNA(Lys) + 3 tRNA(Met) + 9 tRNA(Phe) + 16 tRNA(Pro) + 11 tRNA(Ser) + 17 tRNA(Thr) + 5 tRNA(Trp) + 6 tRNA(Tyr) + 22 tRNA(Val) + YGR214W_peptide in the cytoplasm. r_YGR214W_peptide_translation, no gene assigned.
- 3074 H2O + 1537 ATP + 1537 GTP + 55 Ala-tRNA(Ala) + 46 Arg-tRNA(Arg) + 36 Asn-tRNA(Asn) + 59 Asp-tRNA(Asp) + 8 Cys-tRNA(Cys) + 33 Gln-tRNA(Gln) + 67 Glu-tRNA(Glu) + 47 Gly-tRNA(Gly) + 15 His-tRNA(His) + 39 Ile-tRNA(Ile) + 73 Leu-tRNA(Leu) + 76 Lys-tRNA(Lys) + 24 Met-tRNA(Met) + 24 Phe-tRNA(Phe) + 19 Pro-tRNA(Pro) + 53 Ser-tRNA(Ser) + 34 Thr-tRNA(Thr) + 6 Trp-tRNA(Trp) + 13 Tyr-tRNA(Tyr) + 41 Val-tRNA(Val) → 3074 H+ + 3074 phosphate + 1537 ADP + 1537 GDP + 55 tRNA(Ala) + 46 tRNA(Arg) + 36 tRNA(Asn) + 59 tRNA(Asp) + 8 tRNA(Cys) + 33 tRNA(Gln) + 67 tRNA(Glu) + 47 tRNA(Gly) + 15 tRNA(His) + 39 tRNA(Ile) + 73 tRNA(Leu) + 76 tRNA(Lys) + 24 tRNA(Met) + 24 tRNA(Phe) + 19 tRNA(Pro) + 53 tRNA(Ser) + 34 tRNA(Thr) + 6 tRNA(Trp) + 13 tRNA(Tyr) + 41 tRNA(Val) + YGR245C_peptide in the cytoplasm. r_YGR245C_peptide_translation, no gene assigned.
- 790 H2O + 395 ATP + 395 GTP + 13 Ala-tRNA(Ala) + 10 Arg-tRNA(Arg) + 8 Asn-tRNA(Asn) + 16 Asp-tRNA(Asp) + 9 Gln-tRNA(Gln) + 16 Glu-tRNA(Glu) + 11 Gly-tRNA(Gly) + 4 His-tRNA(His) + 7 Ile-tRNA(Ile) + 17 Leu-tRNA(Leu) + 35 Lys-tRNA(Lys) + 6 Met-tRNA(Met) + 7 Phe-tRNA(Phe) + 3 Pro-tRNA(Pro) + 18 Ser-tRNA(Ser) + 10 Thr-tRNA(Thr) + Trp-tRNA(Trp) + 2 Tyr-tRNA(Tyr) + 4 Val-tRNA(Val) → 790 H+ + 790 phosphate + 395 ADP + 395 GDP + 13 tRNA(Ala) + 10 tRNA(Arg) + 8 tRNA(Asn) + 16 tRNA(Asp) + 9 tRNA(Gln) + 16 tRNA(Glu) + 11 tRNA(Gly) + 4 tRNA(His) + 7 tRNA(Ile) + 17 tRNA(Leu) + 35 tRNA(Lys) + 6 tRNA(Met) + 7 tRNA(Phe) + 3 tRNA(Pro) + 18 tRNA(Ser) + 10 tRNA(Thr) + tRNA(Trp) + 2 tRNA(Tyr) + 4 tRNA(Val) + YGR251W_peptide in the cytoplasm. r_YGR251W_peptide_translation, no gene assigned.
- 1046 H2O + 523 ATP + 523 GTP + 26 Ala-tRNA(Ala) + 11 Arg-tRNA(Arg) + 7 Asn-tRNA(Asn) + 14 Asp-tRNA(Asp) + 3 Cys-tRNA(Cys) + 7 Gln-tRNA(Gln) + 33 Glu-tRNA(Glu) + 19 Gly-tRNA(Gly) + 6 His-tRNA(His) + 15 Ile-tRNA(Ile) + 28 Leu-tRNA(Leu) + 15 Lys-tRNA(Lys) + 7 Met-tRNA(Met) + 8 Phe-tRNA(Phe) + 5 Pro-tRNA(Pro) + 22 Ser-tRNA(Ser) + 13 Thr-tRNA(Thr) + Trp-tRNA(Trp) + 8 Tyr-tRNA(Tyr) + 13 Val-tRNA(Val) → 1046 H+ + 1046 phosphate + 523 ADP + 523 GDP + 26 tRNA(Ala) + 11 tRNA(Arg) + 7 tRNA(Asn) + 14 tRNA(Asp) + 3 tRNA(Cys) + 7 tRNA(Gln) + 33 tRNA(Glu) + 19 tRNA(Gly) + 6 tRNA(His) + 15 tRNA(Ile) + 28 tRNA(Leu) + 15 tRNA(Lys) + 7 tRNA(Met) + 8 tRNA(Phe) + 5 tRNA(Pro) + 22 tRNA(Ser) + 13 tRNA(Thr) + tRNA(Trp) + 8 tRNA(Tyr) + 13 tRNA(Val) + YGR253C_peptide in the cytoplasm. r_YGR253C_peptide_translation, no gene assigned.
- 2218 H2O + 1109 ATP + 1109 GTP + 18 Ala-tRNA(Ala) + 21 Arg-tRNA(Arg) + 35 Asn-tRNA(Asn) + 40 Asp-tRNA(Asp) + 6 Cys-tRNA(Cys) + 18 Gln-tRNA(Gln) + 39 Glu-tRNA(Glu) + 29 Gly-tRNA(Gly) + 15 His-tRNA(His) + 40 Ile-tRNA(Ile) + 58 Leu-tRNA(Leu) + 56 Lys-tRNA(Lys) + 14 Met-tRNA(Met) + 21 Phe-tRNA(Phe) + 20 Pro-tRNA(Pro) + 35 Ser-tRNA(Ser) + 37 Thr-tRNA(Thr) + 4 Trp-tRNA(Trp) + 11 Tyr-tRNA(Tyr) + 37 Val-tRNA(Val) → 2218 H+ + 2218 phosphate + 1109 ADP + 1109 GDP + 18 tRNA(Ala) + 21 tRNA(Arg) + 35 tRNA(Asn) + 40 tRNA(Asp) + 6 tRNA(Cys) + 18 tRNA(Gln) + 39 tRNA(Glu) + 29 tRNA(Gly) + 15 tRNA(His) + 40 tRNA(Ile) + 58 tRNA(Leu) + 56 tRNA(Lys) + 14 tRNA(Met) + 21 tRNA(Phe) + 20 tRNA(Pro) + 35 tRNA(Ser) + 37 tRNA(Thr) + 4 tRNA(Trp) + 11 tRNA(Tyr) + 37 tRNA(Val) + YGR276C_peptide in the cytoplasm. r_YGR276C_peptide_translation, no gene assigned.
- 1090 H2O + 545 ATP + 545 GTP + 13 Ala-tRNA(Ala) + 16 Arg-tRNA(Arg) + 13 Asn-tRNA(Asn) + 27 Asp-tRNA(Asp) + Cys-tRNA(Cys) + 6 Gln-tRNA(Gln) + 19 Glu-tRNA(Glu) + 17 Gly-tRNA(Gly) + 9 His-tRNA(His) + 11 Ile-tRNA(Ile) + 18 Leu-tRNA(Leu) + 57 Lys-tRNA(Lys) + 6 Met-tRNA(Met) + 8 Phe-tRNA(Phe) + 5 Pro-tRNA(Pro) + 20 Ser-tRNA(Ser) + 13 Thr-tRNA(Thr) + 5 Trp-tRNA(Trp) + Tyr-tRNA(Tyr) + 7 Val-tRNA(Val) → 1090 H+ + 1090 phosphate + 545 ADP + 545 GDP + 13 tRNA(Ala) + 16 tRNA(Arg) + 13 tRNA(Asn) + 27 tRNA(Asp) + tRNA(Cys) + 6 tRNA(Gln) + 19 tRNA(Glu) + 17 tRNA(Gly) + 9 tRNA(His) + 11 tRNA(Ile) + 18 tRNA(Leu) + 57 tRNA(Lys) + 6 tRNA(Met) + 8 tRNA(Phe) + 5 tRNA(Pro) + 20 tRNA(Ser) + 13 tRNA(Thr) + 5 tRNA(Trp) + tRNA(Tyr) + 7 tRNA(Val) + YGR280C_peptide in the cytoplasm. r_YGR280C_peptide_translation, no gene assigned.
- 558 H2O + 279 ATP + 279 GTP + 21 Ala-tRNA(Ala) + 11 Arg-tRNA(Arg) + 2 Asn-tRNA(Asn) + 4 Asp-tRNA(Asp) + Cys-tRNA(Cys) + 7 Gln-tRNA(Gln) + 5 Glu-tRNA(Glu) + 8 Gly-tRNA(Gly) + 8 Ile-tRNA(Ile) + 11 Leu-tRNA(Leu) + 17 Lys-tRNA(Lys) + 3 Met-tRNA(Met) + 3 Phe-tRNA(Phe) + 4 Pro-tRNA(Pro) + 7 Ser-tRNA(Ser) + 7 Thr-tRNA(Thr) + 4 Trp-tRNA(Trp) + Tyr-tRNA(Tyr) + 15 Val-tRNA(Val) → 558 H+ + 558 phosphate + 279 ADP + 279 GDP + 21 tRNA(Ala) + 11 tRNA(Arg) + 2 tRNA(Asn) + 4 tRNA(Asp) + tRNA(Cys) + 7 tRNA(Gln) + 5 tRNA(Glu) + 8 tRNA(Gly) + 8 tRNA(Ile) + 11 tRNA(Leu) + 17 tRNA(Lys) + 3 tRNA(Met) + 3 tRNA(Phe) + 4 tRNA(Pro) + 7 tRNA(Ser) + 7 tRNA(Thr) + 4 tRNA(Trp) + tRNA(Tyr) + 15 tRNA(Val) + YHL001W_peptide in the cytoplasm. r_YHL001W_peptide_translation, no gene assigned.
- 490 H2O + 245 ATP + 245 GTP + 3 Ala-tRNA(Ala) + 6 Arg-tRNA(Arg) + 6 Asn-tRNA(Asn) + 3 Asp-tRNA(Asp) + 11 Gln-tRNA(Gln) + 12 Glu-tRNA(Glu) + 4 Gly-tRNA(Gly) + 2 His-tRNA(His) + 12 Ile-tRNA(Ile) + 6 Leu-tRNA(Leu) + 14 Lys-tRNA(Lys) + 3 Met-tRNA(Met) + Phe-tRNA(Phe) + 5 Pro-tRNA(Pro) + 7 Ser-tRNA(Ser) + 10 Thr-tRNA(Thr) + Trp-tRNA(Trp) + 2 Tyr-tRNA(Tyr) + 14 Val-tRNA(Val) → 490 H+ + 490 phosphate + 245 ADP + 245 GDP + 3 tRNA(Ala) + 6 tRNA(Arg) + 6 tRNA(Asn) + 3 tRNA(Asp) + 11 tRNA(Gln) + 12 tRNA(Glu) + 4 tRNA(Gly) + 2 tRNA(His) + 12 tRNA(Ile) + 6 tRNA(Leu) + 14 tRNA(Lys) + 3 tRNA(Met) + tRNA(Phe) + 5 tRNA(Pro) + 7 tRNA(Ser) + 10 tRNA(Thr) + tRNA(Trp) + 2 tRNA(Tyr) + 14 tRNA(Val) + YHL015W_peptide in the cytoplasm. r_YHL015W_peptide_translation, no gene assigned.
- 7478 H2O + 3739 ATP + 3739 GTP + 107 Ala-tRNA(Ala) + 72 Arg-tRNA(Arg) + 108 Asn-tRNA(Asn) + 96 Asp-tRNA(Asp) + 23 Cys-tRNA(Cys) + 85 Gln-tRNA(Gln) + 115 Glu-tRNA(Glu) + 67 Gly-tRNA(Gly) + 23 His-tRNA(His) + 158 Ile-tRNA(Ile) + 222 Leu-tRNA(Leu) + 127 Lys-tRNA(Lys) + 38 Met-tRNA(Met) + 93 Phe-tRNA(Phe) + 65 Pro-tRNA(Pro) + 188 Ser-tRNA(Ser) + 110 Thr-tRNA(Thr) + 17 Trp-tRNA(Trp) + 46 Tyr-tRNA(Tyr) + 109 Val-tRNA(Val) → 7478 H+ + 7478 phosphate + 3739 ADP + 3739 GDP + 107 tRNA(Ala) + 72 tRNA(Arg) + 108 tRNA(Asn) + 96 tRNA(Asp) + 23 tRNA(Cys) + 85 tRNA(Gln) + 115 tRNA(Glu) + 67 tRNA(Gly) + 23 tRNA(His) + 158 tRNA(Ile) + 222 tRNA(Leu) + 127 tRNA(Lys) + 38 tRNA(Met) + 93 tRNA(Phe) + 65 tRNA(Pro) + 188 tRNA(Ser) + 110 tRNA(Thr) + 17 tRNA(Trp) + 46 tRNA(Tyr) + 109 tRNA(Val) + YHL030W_peptide in the cytoplasm. r_YHL030W_peptide_translation, no gene assigned.
- 1030 H2O + 515 ATP + 515 GTP + 35 Ala-tRNA(Ala) + 12 Arg-tRNA(Arg) + 13 Asn-tRNA(Asn) + 10 Asp-tRNA(Asp) + Cys-tRNA(Cys) + 9 Gln-tRNA(Gln) + 13 Glu-tRNA(Glu) + 13 Gly-tRNA(Gly) + 3 His-tRNA(His) + 10 Ile-tRNA(Ile) + 20 Leu-tRNA(Leu) + 36 Lys-tRNA(Lys) + 4 Met-tRNA(Met) + 7 Phe-tRNA(Phe) + 15 Pro-tRNA(Pro) + 11 Ser-tRNA(Ser) + 14 Thr-tRNA(Thr) + 2 Trp-tRNA(Trp) + 8 Tyr-tRNA(Tyr) + 21 Val-tRNA(Val) → 1030 H+ + 1030 phosphate + 515 ADP + 515 GDP + 35 tRNA(Ala) + 12 tRNA(Arg) + 13 tRNA(Asn) + 10 tRNA(Asp) + tRNA(Cys) + 9 tRNA(Gln) + 13 tRNA(Glu) + 13 tRNA(Gly) + 3 tRNA(His) + 10 tRNA(Ile) + 20 tRNA(Leu) + 36 tRNA(Lys) + 4 tRNA(Met) + 7 tRNA(Phe) + 15 tRNA(Pro) + 11 tRNA(Ser) + 14 tRNA(Thr) + 2 tRNA(Trp) + 8 tRNA(Tyr) + 21 tRNA(Val) + YHL033C_peptide in the cytoplasm. r_YHL033C_peptide_translation, no gene assigned.
- 550 H2O + 275 ATP + 275 GTP + 12 Ala-tRNA(Ala) + 8 Arg-tRNA(Arg) + 3 Asn-tRNA(Asn) + 2 Asp-tRNA(Asp) + 4 Gln-tRNA(Gln) + 9 Glu-tRNA(Glu) + 8 Gly-tRNA(Gly) + 6 His-tRNA(His) + 4 Ile-tRNA(Ile) + 7 Leu-tRNA(Leu) + 23 Lys-tRNA(Lys) + 2 Met-tRNA(Met) + 9 Phe-tRNA(Phe) + 6 Pro-tRNA(Pro) + 6 Ser-tRNA(Ser) + 6 Thr-tRNA(Thr) + Trp-tRNA(Trp) + 4 Tyr-tRNA(Tyr) + 17 Val-tRNA(Val) → 550 H+ + 550 phosphate + 275 ADP + 275 GDP + 12 tRNA(Ala) + 8 tRNA(Arg) + 3 tRNA(Asn) + 2 tRNA(Asp) + 4 tRNA(Gln) + 9 tRNA(Glu) + 8 tRNA(Gly) + 6 tRNA(His) + 4 tRNA(Ile) + 7 tRNA(Leu) + 23 tRNA(Lys) + 2 tRNA(Met) + 9 tRNA(Phe) + 6 tRNA(Pro) + 6 tRNA(Ser) + 6 tRNA(Thr) + tRNA(Trp) + 4 tRNA(Tyr) + 17 tRNA(Val) + YHR010W_peptide in the cytoplasm. r_YHR010W_peptide_translation, no gene assigned.
- 334 H2O + 167 ATP + 167 GTP + 6 Ala-tRNA(Ala) + 4 Arg-tRNA(Arg) + Asn-tRNA(Asn) + 2 Asp-tRNA(Asp) + 5 Cys-tRNA(Cys) + 3 Gln-tRNA(Gln) + 3 Glu-tRNA(Glu) + 5 Gly-tRNA(Gly) + 3 His-tRNA(His) + Ile-tRNA(Ile) + 9 Leu-tRNA(Leu) + 7 Lys-tRNA(Lys) + 2 Met-tRNA(Met) + 3 Phe-tRNA(Phe) + 4 Pro-tRNA(Pro) + 7 Ser-tRNA(Ser) + 10 Thr-tRNA(Thr) + Tyr-tRNA(Tyr) + 7 Val-tRNA(Val) → 334 H+ + 334 phosphate + 167 ADP + 167 GDP + 6 tRNA(Ala) + 4 tRNA(Arg) + tRNA(Asn) + 2 tRNA(Asp) + 5 tRNA(Cys) + 3 tRNA(Gln) + 3 tRNA(Glu) + 5 tRNA(Gly) + 3 tRNA(His) + tRNA(Ile) + 9 tRNA(Leu) + 7 tRNA(Lys) + 2 tRNA(Met) + 3 tRNA(Phe) + 4 tRNA(Pro) + 7 tRNA(Ser) + 10 tRNA(Thr) + tRNA(Tyr) + 7 tRNA(Val) + YHR021C_peptide in the cytoplasm. r_YHR021C_peptide_translation, no gene assigned.
- 3978 H2O + 1989 ATP + 1989 GTP + 76 Ala-tRNA(Ala) + 25 Arg-tRNA(Arg) + 40 Asn-tRNA(Asn) + 76 Asp-tRNA(Asp) + 8 Cys-tRNA(Cys) + 34 Gln-tRNA(Gln) + 98 Glu-tRNA(Glu) + 67 Gly-tRNA(Gly) + 22 His-tRNA(His) + 56 Ile-tRNA(Ile) + 115 Leu-tRNA(Leu) + 63 Lys-tRNA(Lys) + 24 Met-tRNA(Met) + 28 Phe-tRNA(Phe) + 32 Pro-tRNA(Pro) + 75 Ser-tRNA(Ser) + 54 Thr-tRNA(Thr) + 6 Trp-tRNA(Trp) + 31 Tyr-tRNA(Tyr) + 64 Val-tRNA(Val) → 3978 H+ + 3978 phosphate + 1989 ADP + 1989 GDP + 76 tRNA(Ala) + 25 tRNA(Arg) + 40 tRNA(Asn) + 76 tRNA(Asp) + 8 tRNA(Cys) + 34 tRNA(Gln) + 98 tRNA(Glu) + 67 tRNA(Gly) + 22 tRNA(His) + 56 tRNA(Ile) + 115 tRNA(Leu) + 63 tRNA(Lys) + 24 tRNA(Met) + 28 tRNA(Phe) + 32 tRNA(Pro) + 75 tRNA(Ser) + 54 tRNA(Thr) + 6 tRNA(Trp) + 31 tRNA(Tyr) + 64 tRNA(Val) + YHR027C_peptide in the cytoplasm. r_YHR027C_peptide_translation, no gene assigned.
- 1510 H2O + 755 ATP + 755 GTP + 18 Ala-tRNA(Ala) + 9 Arg-tRNA(Arg) + 25 Asn-tRNA(Asn) + 22 Asp-tRNA(Asp) + Cys-tRNA(Cys) + 10 Gln-tRNA(Gln) + 35 Glu-tRNA(Glu) + 12 Gly-tRNA(Gly) + 5 His-tRNA(His) + 26 Ile-tRNA(Ile) + 37 Leu-tRNA(Leu) + 53 Lys-tRNA(Lys) + 6 Met-tRNA(Met) + 13 Phe-tRNA(Phe) + 13 Pro-tRNA(Pro) + 36 Ser-tRNA(Ser) + 21 Thr-tRNA(Thr) + 2 Trp-tRNA(Trp) + 8 Tyr-tRNA(Tyr) + 25 Val-tRNA(Val) → 1510 H+ + 1510 phosphate + 755 ADP + 755 GDP + 18 tRNA(Ala) + 9 tRNA(Arg) + 25 tRNA(Asn) + 22 tRNA(Asp) + tRNA(Cys) + 10 tRNA(Gln) + 35 tRNA(Glu) + 12 tRNA(Gly) + 5 tRNA(His) + 26 tRNA(Ile) + 37 tRNA(Leu) + 53 tRNA(Lys) + 6 tRNA(Met) + 13 tRNA(Phe) + 13 tRNA(Pro) + 36 tRNA(Ser) + 21 tRNA(Thr) + 2 tRNA(Trp) + 8 tRNA(Tyr) + 25 tRNA(Val) + YHR052W_peptide in the cytoplasm. r_YHR052W_peptide_translation, no gene assigned.
- 2010 H2O + 1005 ATP + 1005 GTP + 35 Ala-tRNA(Ala) + 32 Arg-tRNA(Arg) + 25 Asn-tRNA(Asn) + 28 Asp-tRNA(Asp) + 5 Cys-tRNA(Cys) + 16 Gln-tRNA(Gln) + 37 Glu-tRNA(Glu) + 30 Gly-tRNA(Gly) + 6 His-tRNA(His) + 35 Ile-tRNA(Ile) + 54 Leu-tRNA(Leu) + 45 Lys-tRNA(Lys) + 20 Met-tRNA(Met) + 12 Phe-tRNA(Phe) + 17 Pro-tRNA(Pro) + 36 Ser-tRNA(Ser) + 31 Thr-tRNA(Thr) + Trp-tRNA(Trp) + 10 Tyr-tRNA(Tyr) + 27 Val-tRNA(Val) → 2010 H+ + 2010 phosphate + 1005 ADP + 1005 GDP + 35 tRNA(Ala) + 32 tRNA(Arg) + 25 tRNA(Asn) + 28 tRNA(Asp) + 5 tRNA(Cys) + 16 tRNA(Gln) + 37 tRNA(Glu) + 30 tRNA(Gly) + 6 tRNA(His) + 35 tRNA(Ile) + 54 tRNA(Leu) + 45 tRNA(Lys) + 20 tRNA(Met) + 12 tRNA(Phe) + 17 tRNA(Pro) + 36 tRNA(Ser) + 31 tRNA(Thr) + tRNA(Trp) + 10 tRNA(Tyr) + 27 tRNA(Val) + YHR065C_peptide in the cytoplasm. r_YHR065C_peptide_translation, no gene assigned.
- 1818 H2O + 909 ATP + 909 GTP + 21 Ala-tRNA(Ala) + 30 Arg-tRNA(Arg) + 21 Asn-tRNA(Asn) + 29 Asp-tRNA(Asp) + 2 Cys-tRNA(Cys) + 22 Gln-tRNA(Gln) + 44 Glu-tRNA(Glu) + 19 Gly-tRNA(Gly) + 12 His-tRNA(His) + 23 Ile-tRNA(Ile) + 39 Leu-tRNA(Leu) + 55 Lys-tRNA(Lys) + 12 Met-tRNA(Met) + 13 Phe-tRNA(Phe) + 20 Pro-tRNA(Pro) + 37 Ser-tRNA(Ser) + 20 Thr-tRNA(Thr) + 5 Tyr-tRNA(Tyr) + 30 Val-tRNA(Val) → 1818 H+ + 1818 phosphate + 909 ADP + 909 GDP + 21 tRNA(Ala) + 30 tRNA(Arg) + 21 tRNA(Asn) + 29 tRNA(Asp) + 2 tRNA(Cys) + 22 tRNA(Gln) + 44 tRNA(Glu) + 19 tRNA(Gly) + 12 tRNA(His) + 23 tRNA(Ile) + 39 tRNA(Leu) + 55 tRNA(Lys) + 12 tRNA(Met) + 13 tRNA(Phe) + 20 tRNA(Pro) + 37 tRNA(Ser) + 20 tRNA(Thr) + 5 tRNA(Tyr) + 30 tRNA(Val) + YHR066W_peptide in the cytoplasm. r_YHR066W_peptide_translation, no gene assigned.
- 1342 H2O + 671 ATP + 671 GTP + 16 Ala-tRNA(Ala) + 16 Arg-tRNA(Arg) + 14 Asn-tRNA(Asn) + 20 Asp-tRNA(Asp) + 5 Cys-tRNA(Cys) + 19 Gln-tRNA(Gln) + 16 Glu-tRNA(Glu) + 16 Gly-tRNA(Gly) + 10 His-tRNA(His) + 25 Ile-tRNA(Ile) + 38 Leu-tRNA(Leu) + 36 Lys-tRNA(Lys) + 5 Met-tRNA(Met) + 11 Phe-tRNA(Phe) + 10 Pro-tRNA(Pro) + 21 Ser-tRNA(Ser) + 27 Thr-tRNA(Thr) + 2 Trp-tRNA(Trp) + 7 Tyr-tRNA(Tyr) + 21 Val-tRNA(Val) → 1342 H+ + 1342 phosphate + 671 ADP + 671 GDP + 16 tRNA(Ala) + 16 tRNA(Arg) + 14 tRNA(Asn) + 20 tRNA(Asp) + 5 tRNA(Cys) + 19 tRNA(Gln) + 16 tRNA(Glu) + 16 tRNA(Gly) + 10 tRNA(His) + 25 tRNA(Ile) + 38 tRNA(Leu) + 36 tRNA(Lys) + 5 tRNA(Met) + 11 tRNA(Phe) + 10 tRNA(Pro) + 21 tRNA(Ser) + 27 tRNA(Thr) + 2 tRNA(Trp) + 7 tRNA(Tyr) + 21 tRNA(Val) + YHR085W_peptide in the cytoplasm. r_YHR085W_peptide_translation, no gene assigned.
- 1186 H2O + 593 ATP + 593 GTP + 6 Ala-tRNA(Ala) + 23 Arg-tRNA(Arg) + 22 Asn-tRNA(Asn) + 12 Asp-tRNA(Asp) + Cys-tRNA(Cys) + 12 Gln-tRNA(Gln) + 32 Glu-tRNA(Glu) + 13 Gly-tRNA(Gly) + 8 His-tRNA(His) + 25 Ile-tRNA(Ile) + 24 Leu-tRNA(Leu) + 32 Lys-tRNA(Lys) + 5 Met-tRNA(Met) + 18 Phe-tRNA(Phe) + 12 Pro-tRNA(Pro) + 8 Ser-tRNA(Ser) + 19 Thr-tRNA(Thr) + Trp-tRNA(Trp) + 8 Tyr-tRNA(Tyr) + 15 Val-tRNA(Val) → 1186 H+ + 1186 phosphate + 593 ADP + 593 GDP + 6 tRNA(Ala) + 23 tRNA(Arg) + 22 tRNA(Asn) + 12 tRNA(Asp) + tRNA(Cys) + 12 tRNA(Gln) + 32 tRNA(Glu) + 13 tRNA(Gly) + 8 tRNA(His) + 25 tRNA(Ile) + 24 tRNA(Leu) + 32 tRNA(Lys) + 5 tRNA(Met) + 18 tRNA(Phe) + 12 tRNA(Pro) + 8 tRNA(Ser) + 19 tRNA(Thr) + tRNA(Trp) + 8 tRNA(Tyr) + 15 tRNA(Val) + YHR088W_peptide in the cytoplasm. r_YHR088W_peptide_translation, no gene assigned.
- 430 H2O + 215 ATP + 215 GTP + 6 Ala-tRNA(Ala) + 8 Arg-tRNA(Arg) + Asn-tRNA(Asn) + Asp-tRNA(Asp) + 5 Cys-tRNA(Cys) + 9 Gln-tRNA(Gln) + 3 Glu-tRNA(Glu) + 9 Gly-tRNA(Gly) + 4 His-tRNA(His) + 7 Leu-tRNA(Leu) + 23 Lys-tRNA(Lys) + 2 Met-tRNA(Met) + 5 Phe-tRNA(Phe) + 2 Pro-tRNA(Pro) + 2 Ser-tRNA(Ser) + 10 Thr-tRNA(Thr) + 3 Tyr-tRNA(Tyr) + 7 Val-tRNA(Val) → 430 H+ + 430 phosphate + 215 ADP + 215 GDP + 6 tRNA(Ala) + 8 tRNA(Arg) + tRNA(Asn) + tRNA(Asp) + 5 tRNA(Cys) + 9 tRNA(Gln) + 3 tRNA(Glu) + 9 tRNA(Gly) + 4 tRNA(His) + 7 tRNA(Leu) + 23 tRNA(Lys) + 2 tRNA(Met) + 5 tRNA(Phe) + 2 tRNA(Pro) + 2 tRNA(Ser) + 10 tRNA(Thr) + 3 tRNA(Tyr) + 7 tRNA(Val) + YHR141C_peptide in the cytoplasm. r_YHR141C_peptide_translation, no gene assigned.
- 738 H2O + 369 ATP + 369 GTP + 6 Ala-tRNA(Ala) + 17 Arg-tRNA(Arg) + 9 Asn-tRNA(Asn) + 15 Asp-tRNA(Asp) + 2 Cys-tRNA(Cys) + 9 Gln-tRNA(Gln) + 8 Glu-tRNA(Glu) + 5 Gly-tRNA(Gly) + 8 His-tRNA(His) + 11 Ile-tRNA(Ile) + 20 Leu-tRNA(Leu) + 18 Lys-tRNA(Lys) + 7 Met-tRNA(Met) + 5 Phe-tRNA(Phe) + 6 Pro-tRNA(Pro) + 6 Ser-tRNA(Ser) + 10 Thr-tRNA(Thr) + 2 Trp-tRNA(Trp) + 7 Tyr-tRNA(Tyr) + 13 Val-tRNA(Val) → 738 H+ + 738 phosphate + 369 ADP + 369 GDP + 6 tRNA(Ala) + 17 tRNA(Arg) + 9 tRNA(Asn) + 15 tRNA(Asp) + 2 tRNA(Cys) + 9 tRNA(Gln) + 8 tRNA(Glu) + 5 tRNA(Gly) + 8 tRNA(His) + 11 tRNA(Ile) + 20 tRNA(Leu) + 18 tRNA(Lys) + 7 tRNA(Met) + 5 tRNA(Phe) + 6 tRNA(Pro) + 6 tRNA(Ser) + 10 tRNA(Thr) + 2 tRNA(Trp) + 7 tRNA(Tyr) + 13 tRNA(Val) + YHR148W_peptide in the cytoplasm. r_YHR148W_peptide_translation, no gene assigned.
- 1730 H2O + 865 ATP + 865 GTP + 39 Ala-tRNA(Ala) + 29 Arg-tRNA(Arg) + 12 Asn-tRNA(Asn) + 22 Asp-tRNA(Asp) + 4 Cys-tRNA(Cys) + 23 Gln-tRNA(Gln) + 23 Glu-tRNA(Glu) + 23 Gly-tRNA(Gly) + 9 His-tRNA(His) + 33 Ile-tRNA(Ile) + 39 Leu-tRNA(Leu) + 32 Lys-tRNA(Lys) + 14 Met-tRNA(Met) + 13 Phe-tRNA(Phe) + 18 Pro-tRNA(Pro) + 28 Ser-tRNA(Ser) + 34 Thr-tRNA(Thr) + 2 Trp-tRNA(Trp) + 7 Tyr-tRNA(Tyr) + 28 Val-tRNA(Val) → 1730 H+ + 1730 phosphate + 865 ADP + 865 GDP + 39 tRNA(Ala) + 29 tRNA(Arg) + 12 tRNA(Asn) + 22 tRNA(Asp) + 4 tRNA(Cys) + 23 tRNA(Gln) + 23 tRNA(Glu) + 23 tRNA(Gly) + 9 tRNA(His) + 33 tRNA(Ile) + 39 tRNA(Leu) + 32 tRNA(Lys) + 14 tRNA(Met) + 13 tRNA(Phe) + 18 tRNA(Pro) + 28 tRNA(Ser) + 34 tRNA(Thr) + 2 tRNA(Trp) + 7 tRNA(Tyr) + 28 tRNA(Val) + YHR169W_peptide in the cytoplasm. r_YHR169W_peptide_translation, no gene assigned.
- 2078 H2O + 1039 ATP + 1039 GTP + 32 Ala-tRNA(Ala) + 27 Arg-tRNA(Arg) + 24 Asn-tRNA(Asn) + 39 Asp-tRNA(Asp) + 13 Cys-tRNA(Cys) + 27 Gln-tRNA(Gln) + 38 Glu-tRNA(Glu) + 19 Gly-tRNA(Gly) + 14 His-tRNA(His) + 35 Ile-tRNA(Ile) + 47 Leu-tRNA(Leu) + 31 Lys-tRNA(Lys) + 13 Met-tRNA(Met) + 18 Phe-tRNA(Phe) + 20 Pro-tRNA(Pro) + 32 Ser-tRNA(Ser) + 31 Thr-tRNA(Thr) + 5 Trp-tRNA(Trp) + 16 Tyr-tRNA(Tyr) + 38 Val-tRNA(Val) → 2078 H+ + 2078 phosphate + 1039 ADP + 1039 GDP + 32 tRNA(Ala) + 27 tRNA(Arg) + 24 tRNA(Asn) + 39 tRNA(Asp) + 13 tRNA(Cys) + 27 tRNA(Gln) + 38 tRNA(Glu) + 19 tRNA(Gly) + 14 tRNA(His) + 35 tRNA(Ile) + 47 tRNA(Leu) + 31 tRNA(Lys) + 13 tRNA(Met) + 18 tRNA(Phe) + 20 tRNA(Pro) + 32 tRNA(Ser) + 31 tRNA(Thr) + 5 tRNA(Trp) + 16 tRNA(Tyr) + 38 tRNA(Val) + YHR170W_peptide in the cytoplasm. r_YHR170W_peptide_translation, no gene assigned.
- 2306 H2O + 1153 ATP + 1153 GTP + 22 Ala-tRNA(Ala) + 11 Arg-tRNA(Arg) + 39 Asn-tRNA(Asn) + 47 Asp-tRNA(Asp) + 6 Cys-tRNA(Cys) + 24 Gln-tRNA(Gln) + 55 Glu-tRNA(Glu) + 20 Gly-tRNA(Gly) + 10 His-tRNA(His) + 50 Ile-tRNA(Ile) + 55 Leu-tRNA(Leu) + 55 Lys-tRNA(Lys) + 8 Met-tRNA(Met) + 17 Phe-tRNA(Phe) + 16 Pro-tRNA(Pro) + 55 Ser-tRNA(Ser) + 28 Thr-tRNA(Thr) + 8 Trp-tRNA(Trp) + 13 Tyr-tRNA(Tyr) + 37 Val-tRNA(Val) → 2306 H+ + 2306 phosphate + 1153 ADP + 1153 GDP + 22 tRNA(Ala) + 11 tRNA(Arg) + 39 tRNA(Asn) + 47 tRNA(Asp) + 6 tRNA(Cys) + 24 tRNA(Gln) + 55 tRNA(Glu) + 20 tRNA(Gly) + 10 tRNA(His) + 50 tRNA(Ile) + 55 tRNA(Leu) + 55 tRNA(Lys) + 8 tRNA(Met) + 17 tRNA(Phe) + 16 tRNA(Pro) + 55 tRNA(Ser) + 28 tRNA(Thr) + 8 tRNA(Trp) + 13 tRNA(Tyr) + 37 tRNA(Val) + YHR196W_peptide in the cytoplasm. r_YHR196W_peptide_translation, no gene assigned.
- 3058 H2O + 1529 ATP + 1529 GTP + 28 Ala-tRNA(Ala) + 24 Arg-tRNA(Arg) + 43 Asn-tRNA(Asn) + 32 Asp-tRNA(Asp) + 9 Cys-tRNA(Cys) + 26 Gln-tRNA(Gln) + 73 Glu-tRNA(Glu) + 28 Gly-tRNA(Gly) + 18 His-tRNA(His) + 66 Ile-tRNA(Ile) + 99 Leu-tRNA(Leu) + 59 Lys-tRNA(Lys) + 12 Met-tRNA(Met) + 37 Phe-tRNA(Phe) + 34 Pro-tRNA(Pro) + 66 Ser-tRNA(Ser) + 42 Thr-tRNA(Thr) + 6 Trp-tRNA(Trp) + 15 Tyr-tRNA(Tyr) + 47 Val-tRNA(Val) → 3058 H+ + 3058 phosphate + 1529 ADP + 1529 GDP + 28 tRNA(Ala) + 24 tRNA(Arg) + 43 tRNA(Asn) + 32 tRNA(Asp) + 9 tRNA(Cys) + 26 tRNA(Gln) + 73 tRNA(Glu) + 28 tRNA(Gly) + 18 tRNA(His) + 66 tRNA(Ile) + 99 tRNA(Leu) + 59 tRNA(Lys) + 12 tRNA(Met) + 37 tRNA(Phe) + 34 tRNA(Pro) + 66 tRNA(Ser) + 42 tRNA(Thr) + 6 tRNA(Trp) + 15 tRNA(Tyr) + 47 tRNA(Val) + YHR197W_peptide in the cytoplasm. r_YHR197W_peptide_translation, no gene assigned.
- 1078 H2O + 539 ATP + 539 GTP + 20 Ala-tRNA(Ala) + 14 Arg-tRNA(Arg) + 15 Asn-tRNA(Asn) + 15 Asp-tRNA(Asp) + Cys-tRNA(Cys) + 24 Gln-tRNA(Gln) + 25 Glu-tRNA(Glu) + 18 Gly-tRNA(Gly) + 6 His-tRNA(His) + 17 Ile-tRNA(Ile) + 24 Leu-tRNA(Leu) + 9 Lys-tRNA(Lys) + 8 Met-tRNA(Met) + 12 Phe-tRNA(Phe) + 12 Pro-tRNA(Pro) + 19 Ser-tRNA(Ser) + 14 Thr-tRNA(Thr) + 2 Tyr-tRNA(Tyr) + 14 Val-tRNA(Val) → 1078 H+ + 1078 phosphate + 539 ADP + 539 GDP + 20 tRNA(Ala) + 14 tRNA(Arg) + 15 tRNA(Asn) + 15 tRNA(Asp) + tRNA(Cys) + 24 tRNA(Gln) + 25 tRNA(Glu) + 18 tRNA(Gly) + 6 tRNA(His) + 17 tRNA(Ile) + 24 tRNA(Leu) + 9 tRNA(Lys) + 8 tRNA(Met) + 12 tRNA(Phe) + 12 tRNA(Pro) + 19 tRNA(Ser) + 14 tRNA(Thr) + 2 tRNA(Tyr) + 14 tRNA(Val) + YHR200W_peptide in the cytoplasm. r_YHR200W_peptide_translation, no gene assigned.
- 1050 H2O + 525 ATP + 525 GTP + 15 Ala-tRNA(Ala) + 22 Arg-tRNA(Arg) + 10 Asn-tRNA(Asn) + 18 Asp-tRNA(Asp) + Cys-tRNA(Cys) + 5 Gln-tRNA(Gln) + 9 Glu-tRNA(Glu) + 24 Gly-tRNA(Gly) + 10 His-tRNA(His) + 16 Ile-tRNA(Ile) + 25 Leu-tRNA(Leu) + 27 Lys-tRNA(Lys) + 4 Met-tRNA(Met) + 9 Phe-tRNA(Phe) + 12 Pro-tRNA(Pro) + 8 Ser-tRNA(Ser) + 14 Thr-tRNA(Thr) + Trp-tRNA(Trp) + 9 Tyr-tRNA(Tyr) + 23 Val-tRNA(Val) → 1050 H+ + 1050 phosphate + 525 ADP + 525 GDP + 15 tRNA(Ala) + 22 tRNA(Arg) + 10 tRNA(Asn) + 18 tRNA(Asp) + tRNA(Cys) + 5 tRNA(Gln) + 9 tRNA(Glu) + 24 tRNA(Gly) + 10 tRNA(His) + 16 tRNA(Ile) + 25 tRNA(Leu) + 27 tRNA(Lys) + 4 tRNA(Met) + 9 tRNA(Phe) + 12 tRNA(Pro) + 8 tRNA(Ser) + 14 tRNA(Thr) + tRNA(Trp) + 9 tRNA(Tyr) + 23 tRNA(Val) + YHR203C_peptide in the cytoplasm. r_YHR203C_peptide_translation, no gene assigned.
- 1022 H2O + 511 ATP + 511 GTP + 23 Ala-tRNA(Ala) + 26 Arg-tRNA(Arg) + 11 Asn-tRNA(Asn) + 9 Asp-tRNA(Asp) + 8 Gln-tRNA(Gln) + 8 Glu-tRNA(Glu) + 35 Gly-tRNA(Gly) + 10 His-tRNA(His) + 18 Ile-tRNA(Ile) + 16 Leu-tRNA(Leu) + 19 Lys-tRNA(Lys) + 3 Met-tRNA(Met) + 5 Phe-tRNA(Phe) + 11 Pro-tRNA(Pro) + 15 Ser-tRNA(Ser) + 10 Thr-tRNA(Thr) + Trp-tRNA(Trp) + 7 Tyr-tRNA(Tyr) + 20 Val-tRNA(Val) → 1022 H+ + 1022 phosphate + 511 ADP + 511 GDP + 23 tRNA(Ala) + 26 tRNA(Arg) + 11 tRNA(Asn) + 9 tRNA(Asp) + 8 tRNA(Gln) + 8 tRNA(Glu) + 35 tRNA(Gly) + 10 tRNA(His) + 18 tRNA(Ile) + 16 tRNA(Leu) + 19 tRNA(Lys) + 3 tRNA(Met) + 5 tRNA(Phe) + 11 tRNA(Pro) + 15 tRNA(Ser) + 10 tRNA(Thr) + tRNA(Trp) + 7 tRNA(Tyr) + 20 tRNA(Val) + YIL018W_peptide in the cytoplasm. r_YIL018W_peptide_translation, no gene assigned.
- 1494 H2O + 747 ATP + 747 GTP + 10 Ala-tRNA(Ala) + 20 Arg-tRNA(Arg) + 19 Asn-tRNA(Asn) + 29 Asp-tRNA(Asp) + 2 Cys-tRNA(Cys) + 10 Gln-tRNA(Gln) + 25 Glu-tRNA(Glu) + 13 Gly-tRNA(Gly) + 13 His-tRNA(His) + 30 Ile-tRNA(Ile) + 32 Leu-tRNA(Leu) + 38 Lys-tRNA(Lys) + 13 Met-tRNA(Met) + 20 Phe-tRNA(Phe) + 16 Pro-tRNA(Pro) + 14 Ser-tRNA(Ser) + 17 Thr-tRNA(Thr) + 7 Trp-tRNA(Trp) + 22 Tyr-tRNA(Tyr) + 23 Val-tRNA(Val) → 1494 H+ + 1494 phosphate + 747 ADP + 747 GDP + 10 tRNA(Ala) + 20 tRNA(Arg) + 19 tRNA(Asn) + 29 tRNA(Asp) + 2 tRNA(Cys) + 10 tRNA(Gln) + 25 tRNA(Glu) + 13 tRNA(Gly) + 13 tRNA(His) + 30 tRNA(Ile) + 32 tRNA(Leu) + 38 tRNA(Lys) + 13 tRNA(Met) + 20 tRNA(Phe) + 16 tRNA(Pro) + 14 tRNA(Ser) + 17 tRNA(Thr) + 7 tRNA(Trp) + 22 tRNA(Tyr) + 23 tRNA(Val) + YIL035C_peptide in the cytoplasm. r_YIL035C_peptide_translation, no gene assigned.
- 490 H2O + 245 ATP + 245 GTP + 10 Ala-tRNA(Ala) + 13 Arg-tRNA(Arg) + 4 Asn-tRNA(Asn) + Asp-tRNA(Asp) + 4 Cys-tRNA(Cys) + 6 Gln-tRNA(Gln) + 6 Glu-tRNA(Glu) + 7 Gly-tRNA(Gly) + 2 His-tRNA(His) + 6 Ile-tRNA(Ile) + 5 Leu-tRNA(Leu) + 19 Lys-tRNA(Lys) + 2 Met-tRNA(Met) + 2 Phe-tRNA(Phe) + 4 Pro-tRNA(Pro) + 8 Ser-tRNA(Ser) + 9 Thr-tRNA(Thr) + 3 Tyr-tRNA(Tyr) + 11 Val-tRNA(Val) → 490 H+ + 490 phosphate + 245 ADP + 245 GDP + 10 tRNA(Ala) + 13 tRNA(Arg) + 4 tRNA(Asn) + tRNA(Asp) + 4 tRNA(Cys) + 6 tRNA(Gln) + 6 tRNA(Glu) + 7 tRNA(Gly) + 2 tRNA(His) + 6 tRNA(Ile) + 5 tRNA(Leu) + 19 tRNA(Lys) + 2 tRNA(Met) + 2 tRNA(Phe) + 4 tRNA(Pro) + 8 tRNA(Ser) + 9 tRNA(Thr) + 3 tRNA(Tyr) + 11 tRNA(Val) + YIL052C_peptide in the cytoplasm. r_YIL052C_peptide_translation, no gene assigned.
- 546 H2O + 273 ATP + 273 GTP + 13 Ala-tRNA(Ala) + 14 Arg-tRNA(Arg) + 6 Asn-tRNA(Asn) + 6 Asp-tRNA(Asp) + 5 Gln-tRNA(Gln) + 8 Glu-tRNA(Glu) + 9 Gly-tRNA(Gly) + His-tRNA(His) + 3 Ile-tRNA(Ile) + 9 Leu-tRNA(Leu) + 19 Lys-tRNA(Lys) + 2 Met-tRNA(Met) + 7 Phe-tRNA(Phe) + 3 Pro-tRNA(Pro) + 7 Ser-tRNA(Ser) + 5 Thr-tRNA(Thr) + 4 Tyr-tRNA(Tyr) + 15 Val-tRNA(Val) → 546 H+ + 546 phosphate + 273 ADP + 273 GDP + 13 tRNA(Ala) + 14 tRNA(Arg) + 6 tRNA(Asn) + 6 tRNA(Asp) + 5 tRNA(Gln) + 8 tRNA(Glu) + 9 tRNA(Gly) + tRNA(His) + 3 tRNA(Ile) + 9 tRNA(Leu) + 19 tRNA(Lys) + 2 tRNA(Met) + 7 tRNA(Phe) + 3 tRNA(Pro) + 7 tRNA(Ser) + 5 tRNA(Thr) + 4 tRNA(Tyr) + 15 tRNA(Val) + YIL069C_peptide in the cytoplasm. r_YIL069C_peptide_translation, no gene assigned.
- 3786 H2O + 1893 ATP + 1893 GTP + 88 Ala-tRNA(Ala) + 33 Arg-tRNA(Arg) + 52 Asn-tRNA(Asn) + 58 Asp-tRNA(Asp) + 8 Cys-tRNA(Cys) + 31 Gln-tRNA(Gln) + 60 Glu-tRNA(Glu) + 60 Gly-tRNA(Gly) + 12 His-tRNA(His) + 55 Ile-tRNA(Ile) + 104 Leu-tRNA(Leu) + 75 Lys-tRNA(Lys) + 22 Met-tRNA(Met) + 38 Phe-tRNA(Phe) + 28 Pro-tRNA(Pro) + 68 Ser-tRNA(Ser) + 56 Thr-tRNA(Thr) + 5 Trp-tRNA(Trp) + 34 Tyr-tRNA(Tyr) + 59 Val-tRNA(Val) → 3786 H+ + 3786 phosphate + 1893 ADP + 1893 GDP + 88 tRNA(Ala) + 33 tRNA(Arg) + 52 tRNA(Asn) + 58 tRNA(Asp) + 8 tRNA(Cys) + 31 tRNA(Gln) + 60 tRNA(Glu) + 60 tRNA(Gly) + 12 tRNA(His) + 55 tRNA(Ile) + 104 tRNA(Leu) + 75 tRNA(Lys) + 22 tRNA(Met) + 38 tRNA(Phe) + 28 tRNA(Pro) + 68 tRNA(Ser) + 56 tRNA(Thr) + 5 tRNA(Trp) + 34 tRNA(Tyr) + 59 tRNA(Val) + YIL075C_peptide in the cytoplasm. r_YIL075C_peptide_translation, no gene assigned.
- 2890 H2O + 1445 ATP + 1445 GTP + 23 Ala-tRNA(Ala) + 47 Arg-tRNA(Arg) + 37 Asn-tRNA(Asn) + 65 Asp-tRNA(Asp) + 3 Cys-tRNA(Cys) + 31 Gln-tRNA(Gln) + 57 Glu-tRNA(Glu) + 36 Gly-tRNA(Gly) + 18 His-tRNA(His) + 57 Ile-tRNA(Ile) + 51 Leu-tRNA(Leu) + 63 Lys-tRNA(Lys) + 10 Met-tRNA(Met) + 36 Phe-tRNA(Phe) + 25 Pro-tRNA(Pro) + 58 Ser-tRNA(Ser) + 27 Thr-tRNA(Thr) + 2 Trp-tRNA(Trp) + 35 Tyr-tRNA(Tyr) + 41 Val-tRNA(Val) → 2890 H+ + 2890 phosphate + 1445 ADP + 1445 GDP + 23 tRNA(Ala) + 47 tRNA(Arg) + 37 tRNA(Asn) + 65 tRNA(Asp) + 3 tRNA(Cys) + 31 tRNA(Gln) + 57 tRNA(Glu) + 36 tRNA(Gly) + 18 tRNA(His) + 57 tRNA(Ile) + 51 tRNA(Leu) + 63 tRNA(Lys) + 10 tRNA(Met) + 36 tRNA(Phe) + 25 tRNA(Pro) + 58 tRNA(Ser) + 27 tRNA(Thr) + 2 tRNA(Trp) + 35 tRNA(Tyr) + 41 tRNA(Val) + YIL091C_peptide in the cytoplasm. r_YIL091C_peptide_translation, no gene assigned.
- 802 H2O + 401 ATP + 401 GTP + 24 Ala-tRNA(Ala) + 16 Arg-tRNA(Arg) + 5 Asn-tRNA(Asn) + 5 Asp-tRNA(Asp) + 4 Gln-tRNA(Gln) + 10 Glu-tRNA(Glu) + 13 Gly-tRNA(Gly) + 4 His-tRNA(His) + 5 Ile-tRNA(Ile) + 18 Leu-tRNA(Leu) + 26 Lys-tRNA(Lys) + 3 Met-tRNA(Met) + 9 Phe-tRNA(Phe) + 8 Pro-tRNA(Pro) + 11 Ser-tRNA(Ser) + 8 Thr-tRNA(Thr) + Trp-tRNA(Trp) + 8 Tyr-tRNA(Tyr) + 22 Val-tRNA(Val) → 802 H+ + 802 phosphate + 401 ADP + 401 GDP + 24 tRNA(Ala) + 16 tRNA(Arg) + 5 tRNA(Asn) + 5 tRNA(Asp) + 4 tRNA(Gln) + 10 tRNA(Glu) + 13 tRNA(Gly) + 4 tRNA(His) + 5 tRNA(Ile) + 18 tRNA(Leu) + 26 tRNA(Lys) + 3 tRNA(Met) + 9 tRNA(Phe) + 8 tRNA(Pro) + 11 tRNA(Ser) + 8 tRNA(Thr) + tRNA(Trp) + 8 tRNA(Tyr) + 22 tRNA(Val) + YIL133C_peptide in the cytoplasm. r_YIL133C_peptide_translation, no gene assigned.